Cardiolipin Biosynthesis CL(i-13:0/i-16:0/a-17:0/i-21:0)[rac] (SMP0443805)

Organism: Homo sapiens
Category: Metabolite Pathway / Metabolic

Description
Cardiolipin (CL) is an important component of the inner mitochondrial membrane where it constitutes about 20% of the total lipid composition. It is essential for the optimal function of numerous enzymes that are involved in mitochondrial energy metabolism (Wikipedia). Cardiolipin biosynthesis occurs mainly in the mitochondria, but there also exists an alternative synthesis route for CDP-diacylglycerol that takes place in the endoplasmic reticulum. This second route may supplement this pathway. All membrane-localized enzymes are coloured dark green in the image. First, dihydroxyacetone phosphate (or glycerone phosphate) from glycolysis is used by the cytosolic enzyme glycerol-3-phosphate dehydrogenase [NAD(+)] to synthesize sn-glycerol 3-phosphate. Second, the mitochondrial outer membrane enzyme glycerol-3-phosphate acyltransferase esterifies an acyl-group to the sn-1 position of sn-glycerol 3-phosphate to form 1-acyl-sn-glycerol 3-phosphate (lysophosphatidic acid or LPA). Third, the enzyme 1-acyl-sn-glycerol-3-phosphate acyltransferase converts LPA into phosphatidic acid (PA or 1,2-diacyl-sn-glycerol 3-phosphate) by esterifying an acyl-group to the sn-2 position of the glycerol backbone. PA is then transferred to the inner mitochondrial membrane to continue cardiolipin synthesis. Fourth, magnesium-dependent phosphatidate cytidylyltransferase catalyzes the conversion of PA into CDP-diacylglycerol. Fifth, CDP-diacylglycerol--glycerol-3-phosphate 3-phosphatidyltransferase synthesizes phosphatidylglycerophosphate (PGP). Sixth, phosphatidylglycerophosphatase and protein-tyrosine phosphatase dephosphorylates PGP to form phosphatidylglycerol (PG). Last, cardiolipin synthase catalyzes the synthesis of cardiolipin by transferring a phosphatidyl group from a second CDP-diacylglycerol to PG. It requires a divalent metal cation cofactor.

References
PMID 16678169, PMID 21173190, PMID 22409430, PMID 16460752, PMID 24549054, PMID 7772607, PMID 14702039, PMID 17974005